# Ubiquinone and other terpenoid-quinone biosynthesis - Blattabacterium sp. (Blatta orientalis)
KEGG pathway bbq00130
Organism: Blattabacterium sp. (Blatta orientalis) (Prokaryotes > Bacteria > Bacteroidota > Blattabacterium)
Projected from a reference pathway through KEGG orthologs, so not all of it need apply to this organism.
Class: Metabolism > Metabolism of cofactors and vitamins

## Menaquinone biosynthesis, chorismate (+ polyprenyl-PP) => menaquinol (module M00116, partly present)
1. Chorismate <=> Isochorismate. Reaction R01717. No gene is listed for this step.
2. Isochorismate => 2-Succinyl-5-enolpyruvyl-6-hydroxy-3-cyclohexene-1-carboxylate. Isochorismate + 2-Oxoglutarate <=> 2-Succinyl-5-enolpyruvyl-6-hydroxy-3-cyclohexene-1-carboxylate + CO2 (R08165, EC 2.2.1.9). Catalysed by 2-succinyl-5-enolpyruvyl-6-hydroxy-3-cyclohexene-1-carboxylate synthase: BLBBOR_058.
3. 2-Succinyl-5-enolpyruvyl-6-hydroxy-3-cyclohexene-1-carboxylate => (1R,6R)-6-Hydroxy-2-succinylcyclohexa-2,4-diene-1-carboxylate. Reaction R08166. No gene is listed for this step.
4. (1R,6R)-6-Hydroxy-2-succinylcyclohexa-2,4-diene-1-carboxylate => 2-Succinylbenzoate. Reaction R04031. No gene is listed for this step.
5. 2-Succinylbenzoate => 2-Succinylbenzoyl-CoA. ATP + 2-Succinylbenzoate + CoA <=> AMP + Diphosphate + 2-Succinylbenzoyl-CoA (R04030, EC 6.2.1.26). Catalysed by o-succinylbenzoate---CoA ligase: BLBBOR_275.
6. 2-Succinylbenzoyl-CoA <=> 1,4-Dihydroxy-2-naphthoyl-CoA. 2-Succinylbenzoyl-CoA <=> 1,4-Dihydroxy-2-naphthoyl-CoA + H2O (R07263, EC 4.1.3.36). Catalysed by naphthoate synthase: BLBBOR_271.
7. 1,4-Dihydroxy-2-naphthoyl-CoA => 1,4-Dihydroxy-2-naphthoate. 1,4-Dihydroxy-2-naphthoyl-CoA + H2O <=> 1,4-Dihydroxy-2-naphthoate + CoA (R07262, EC 3.1.2.28). Catalysed by 1,4-dihydroxy-2-naphthoyl-CoA hydrolase: BLBBOR_194.
8. 1,4-Dihydroxy-2-naphthoate + all-trans-Polyprenyl diphosphate => Demethylmenaquinol. all-trans-Polyprenyl diphosphate + 1,4-Dihydroxy-2-naphthoate <=> Demethylmenaquinol + Diphosphate + CO2 (R10757, EC 2.5.1.74). Catalysed by 1,4-dihydroxy-2-naphthoate polyprenyltransferase: BLBBOR_272.
9. Demethylmenaquinol => Menaquinol. Demethylmenaquinol + S-Adenosyl-L-methionine <=> Menaquinol + S-Adenosyl-L-homocysteine (R09736, EC 2.1.1.163). Catalysed by demethylmenaquinone methyltransferase / 2-methoxy-6-polyprenyl-1,4-benzoquinol methylase: BLBBOR_112.

## Further reactions
- 2-Methoxy-6-all-trans-polyprenyl-1,4-benzoquinol => 5-Methoxy-2-methyl-3-(all-trans-polyprenyl)benzene-1,4-diol. S-Adenosyl-L-methionine + 2-Methoxy-6-all-trans-polyprenyl-1,4-benzoquinol <=> S-Adenosyl-L-homocysteine + 5-Methoxy-2-methyl-3-(all-trans-polyprenyl)benzene-1,4-diol (R09737, EC 2.1.1.201). Catalysed by demethylmenaquinone methyltransferase / 2-methoxy-6-polyprenyl-1,4-benzoquinol methylase: BLBBOR_112.
- 2-Polyprenyl-6-methoxy-1,4-benzoquinone + S-Adenosyl-L-methionine <=> 2-Polyprenyl-3-methyl-6-methoxy-1,4-benzoquinone + S-Adenosyl-L-homocysteine (R08774). Catalysed by demethylmenaquinone methyltransferase / 2-methoxy-6-polyprenyl-1,4-benzoquinol methylase: BLBBOR_112.
